KBase model GCF_000164675.2: One carbon pool by folate
Organism: Streptococcus parasanguinis ATCC 15912
9 reactions and 7 genes.
The model file names no subsystems; reactions are grouped by the subsystem or pathway that their identifiers have in BiGG, VMH, KEGG or MetaCyc, so a group may be only a fragment of its pathway.

reaction | equation | compartment | EC | gene rule | PMID
5-methyltetrahydrofolate:NADP+ oxidoreductase | NADP + 5-Methyltetrahydrofolate ⇌ NADPH + H+ + 5-10-Methylenetetrahydrofolate | cytosol | 1.5.1.20 | metF | -
5,10-methylenetetrahydrofolate:NADP+ oxidoreductase | NADP + 5-10-Methylenetetrahydrofolate ⇌ NADPH + 5-10-Methenyltetrahydrofolate | cytosol | 1.5.1.5 | HMPREF0833_RS00430 | -
5,10-Methenyltetrahydrofolate 5-hydrolase(decyclizing) | H2O + 5-10-Methenyltetrahydrofolate ⇌ H+ + 10-Formyltetrahydrofolate | cytosol | 3.5.4.9 | (HMPREF0833_RS02350 and HMPREF0833_RS05655) or HMPREF0833_RS00430 | -
Formate:tetrahydrofolate ligase (ADP-forming) | ATP + Formate + Tetrahydrofolate ⇌ ADP + Phosphate + 10-Formyltetrahydrofolate | cytosol | 6.3.4.3 | HMPREF0833_RS02350 and HMPREF0833_RS05655 | -
5-Formiminotetrahydrofolate ammonia-lyase (cyclizing) | NH3 + 5-10-Methenyltetrahydrofolate → 2 H+ + 5-Formiminotetrahydrofolate | cytosol | 4.3.1.4 | HMPREF0833_RS05650 | -
5-methyltetrahydrofolate:NAD+ oxidoreductase | NAD + 5-Methyltetrahydrofolate ⇌ NADH + H+ + 5-10-Methylenetetrahydrofolate | cytosol | 1.5.1.20 | metF | -
5-Formyltetrahydrofolate cyclo-ligase (ADP-forming) | ATP + 5-Formyltetrahydrofolate → ADP + Phosphate + 5-10-Methenyltetrahydrofolate | cytosol | 6.3.3.2 | HMPREF0833_RS06545 | -
5,6,7,8-Tetrahydrofolate:NADP+ oxidoreductase | NADP + Tetrahydrofolate ⇌ NADPH + H+ + Dihydrofolate | cytosol | 1.5.1.3 | HMPREF0833_RS02935 | -
Dihydrofolate:NADP+ oxidoreductase | NADP + Dihydrofolate ⇌ NADPH + H+ + Folate | cytosol | 1.5.1.3 | HMPREF0833_RS02935 | -

Genes: metF, HMPREF0833_RS00430, HMPREF0833_RS02350, HMPREF0833_RS05655, HMPREF0833_RS05650, HMPREF0833_RS06545, HMPREF0833_RS02935